Cardiolipin Biosynthesis CL(12:0/i-12:0/a-13:0/23:0) (SMP0267233)

Organism: Mus musculus
Category: Metabolite Pathway / Metabolic

Description
Cardiolipin (CL) is an important component of the inner mitochondrial membrane where it constitutes about 20% of the total lipid composition. It is essential for the optimal function of numerous enzymes that are involved in mitochondrial energy metabolism (Wikipedia). Cardiolipin biosynthesis occurs mainly in the mitochondria, but there also exists an alternative synthesis route for CDP-diacylglycerol that takes place in the endoplasmic reticulum. This second route may supplement this pathway. All membrane-localized enzymes are coloured dark green in the image. First, dihydroxyacetone phosphate (or glycerone phosphate) from glycolysis is used by the cytosolic enzyme glycerol-3-phosphate dehydrogenase [NAD(+)] to synthesize sn-glycerol 3-phosphate. Second, the mitochondrial outer membrane enzyme glycerol-3-phosphate acyltransferase esterifies an acyl-group to the sn-1 position of sn-glycerol 3-phosphate to form 1-acyl-sn-glycerol 3-phosphate (lysophosphatidic acid or LPA). Third, the enzyme 1-acyl-sn-glycerol-3-phosphate acyltransferase converts LPA into phosphatidic acid (PA or 1,2-diacyl-sn-glycerol 3-phosphate) by esterifying an acyl-group to the sn-2 position of the glycerol backbone. PA is then transferred to the inner mitochondrial membrane to continue cardiolipin synthesis. Fourth, magnesium-dependent phosphatidate cytidylyltransferase catalyzes the conversion of PA into CDP-diacylglycerol. Fifth, CDP-diacylglycerol--glycerol-3-phosphate 3-phosphatidyltransferase synthesizes phosphatidylglycerophosphate (PGP). Sixth, phosphatidylglycerophosphatase and protein-tyrosine phosphatase dephosphorylates PGP to form phosphatidylglycerol (PG). Last, cardiolipin synthase catalyzes the synthesis of cardiolipin by transferring a phosphatidyl group from a second CDP-diacylglycerol to PG. It requires a divalent metal cation cofactor.

References
PMID 3027100, PMID 3755721, PMID 3015943, PMID 1721057, PMID 16682971, PMID 16141072